Pentose phosphate pathway in Staphylococcus epidermidis VCU037
Subsystem of AGORA2 Staphylococcus epidermidis VCU037, a genome-scale metabolic model of Staphylococcus epidermidis VCU037, version 2.01. It holds 21 reactions and 30 genes.

1. Deoxyribokinase, EC 2.7.1.15
   ATP + 2-deoxy-D-ribose -> 2-deoxy-D-ribose 5-phosphate(2-) + ADP + H+  (cytosol)
   Genes: WP_001832325.1 or SEVCU037_RS03570 or WP_002456726.1

2. 2-Deoxy-D-ribose-5-phosphate acetaldehyde-lyase, EC 4.1.2.4
   2-deoxy-D-ribose 5-phosphate(2-) <-> Acetaldehyde + Glyceraldehyde 3-phosphate  (cytosol)
   Genes: SEVCU037_RS00425 or hxlA

3. Transaldolase, EC 2.2.1.2
   Glyceraldehyde 3-phosphate + Sedoheptulose 7-phosphate <-> D-Erythrose 4-phosphate + D-Fructose 6-phosphate  (cytosol)
   Genes: 904319.3.132_41.peg

4. Sedoheptulose 1,7-bisphosphate D-glyceraldehyde-3-phosphate-lyase, EC 4.1.2.13
   Sedoheptulose 1,7-bisphosphate <-> Dihydroxyacetone phosphate + D-Erythrose 4-phosphate  (cytosol)
   Genes: SEVCU037_RS00490 or SEVCU037_RS04520

5. Transketolase, EC 2.2.1.1
   D-Erythrose 4-phosphate + D-xylulose 5-phosphate(2-) <-> D-Fructose 6-phosphate + Glyceraldehyde 3-phosphate  (cytosol)
   Genes: 904319.3.1674_42.peg

6. Transketolase, EC 2.2.1.1
   alpha-D-Ribose 5-phosphate + D-xylulose 5-phosphate(2-) <-> Glyceraldehyde 3-phosphate + Sedoheptulose 7-phosphate  (cytosol)
   Genes: 904319.3.1674_42.peg

7. ATPSedoheptulose 7-phosphate 1-phosphotransferase, EC 2.7.1.11
   ATP + Sedoheptulose 7-phosphate -> ADP + H+ + Sedoheptulose 1,7-bisphosphate  (cytosol)
   Genes: EQW00_RS11005 or SEVCU037_RS00210 or SEVCU037_RS00205

8. 2-Deoxy-D-Ribose 1-Phosphate 1, 5-Phosphomutase Ec:5.4.2.7
   2-Deoxy-D-ribose 1-phosphate <-> 2-deoxy-D-ribose 5-phosphate(2-)  (cytosol)
   Genes: WP_002495578.1 or SEVCU037_RS00435

9. beta-D-Glucose-6-phosphateNADP+ 1-oxoreductase, EC 1.1.1.49
   beta-D-glucose 6-phosphate + NADP+ <-> 6-phospho-D-glucono-1,5-lactone + H+ + NADPH  (cytosol)
   Genes: 904319.3.2054_46.peg or 904319.3.2056_46.peg or 904319.3.490_46.peg

10. 6-Phosphogluconolactonase, EC 3.1.1.31
   6-phospho-D-glucono-1,5-lactone + H2O -> 6-Phospho-D-gluconate + H+  (cytosol)
   Genes: 904319.3.202_32.peg

11. Phosphogluconate Dehydrogenase, EC 1.1.1.351, 1.1.1.44
   6-Phospho-D-gluconate + NADP+ -> CO2 + NADPH + D-ribulose 5-phosphate(2-)  (cytosol)
   Genes: 904319.3.493_18.peg

12. Ribulose 5-Phosphate 3-Epimerase, EC 5.1.3.1
   D-ribulose 5-phosphate(2-) <-> D-xylulose 5-phosphate(2-)  (cytosol)
   Genes: SEVCU037_RS02405 or rpe

13. glucose 6-phosphate dehydrogenase
   D-Glucose 6-phosphate + NADP+ -> 6-phospho-D-glucono-1,5-lactone + H+ + NADPH  (cytosol)
   Genes: 904319.3.2054_46.peg or 904319.3.2056_46.peg or 904319.3.490_46.peg

14. gluconokinase, EC 2.7.1.12
   ATP + D-gluconate -> 6-Phospho-D-gluconate + ADP + H+  (cytosol)
   Genes: SEVCU037_RS04800 or SEVCU037_RS04800

15. Phosphopentomutase, EC 5.4.2.-, 5.4.2.2, 5.4.2.7
   alpha-D-Ribose 1-phosphate <-> alpha-D-Ribose 5-phosphate  (cytosol)
   Genes: WP_002495578.1 or SEVCU037_RS00435

16. Phosphoribosylpyrophosphate Synthetase, EC 2.7.6.1
   ATP + alpha-D-Ribose 5-phosphate <-> AMP + H+ + 5-Phospho-alpha-D-ribose 1-diphosphate  (cytosol)
   Genes: SEVCU037_RS03255 or EQW00_RS11410

17. Ribokinase, EC 2.7.1.15
   ATP + D-ribose -> ADP + H+ + alpha-D-Ribose 5-phosphate  (cytosol)
   Genes: WP_002456726.1 or SEVCU037_RS03570 or WP_001832325.1

18. D-Ribulokinase, EC 2.7.1.47
   ATP + D-ribulose -> ADP + H+ + D-ribulose 5-phosphate(2-)  (cytosol)
   Genes: (SEVCU037_RS05375 or EQW00_RS03080) or (SEVCU037_RS06710 or thiM)

19. L-ribulokinase (L-ribulose), EC 2.7.1.16
   ATP + L-Ribulose -> ADP + H+ + L-Ribulose 5-phosphate  (cytosol)
   Genes: EQW00_RS03080 or SEVCU037_RS05375

20. Xylitol Dehydrogenase (D-Xyulose-Forming), EC 1.1.1.9
   NAD+ + xylitol <-> H+ + NADH + D-xylulose  (cytosol)
   Genes: SEVCU037_RS00180

21. Xylulokinase, EC 2.7.1.17
   ATP + D-xylulose -> ADP + H+ + D-xylulose 5-phosphate(2-)  (cytosol)
   Genes: SEVCU037_RS03575

Genes: WP_001832325.1, SEVCU037_RS03570, WP_002456726.1, SEVCU037_RS00425, hxlA, SEVCU037_RS00490, SEVCU037_RS04520, 904319.3.2054_46.peg, 904319.3.2056_46.peg, 904319.3.490_46.peg, 904319.3.493_18.peg, SEVCU037_RS04800, EQW00_RS11005, SEVCU037_RS00210, SEVCU037_RS00205, 904319.3.202_32.peg, WP_002495578.1, SEVCU037_RS00435, SEVCU037_RS03255, EQW00_RS11410, SEVCU037_RS05375, EQW00_RS03080, SEVCU037_RS06710, thiM, SEVCU037_RS02405, rpe, 904319.3.132_41.peg, 904319.3.1674_42.peg, SEVCU037_RS03575, SEVCU037_RS00180